ModelinRefCondition_pppg9 (SystemsBioinformatics/cbmpy): Glyoxylate and dicarboxylate metabolism
Organism: an organism or community that the file does not name
5 reactions.
The model file names no subsystems; reactions are grouped by the subsystem or pathway that their identifiers have in BiGG, VMH, KEGG or MetaCyc, so a group may be only a fragment of its pathway.

- 4-Hydroxy-2-oxoglutarate ⇌ Pyruvate + Glyoxylate in the cytosol. 2-dehydro-3-deoxy-phosphogluconate aldolase (EC 4.1.3.16, 4.1.3.42), no gene assigned.
- Glyoxylate + L-Serine ⇌ Glycine + Hydroxypyruvate in the cytosol. serine-glyoxilate aminotransferase (EC 2.6.1.45), no gene assigned.
- O2 + H2O + Glyoxylate ⇌ H+ + Hydrogen peroxide + Oxalate in the cytosol. glyoxylate dehydrogenase (EC 1.2.3.5), no gene assigned.
- O2 + Glycolate → Hydrogen peroxide + Glyoxylate in the cytosol. Glycolate oxidase (EC 1.1.3.15), no gene assigned.
- 2 Ferricytochrome c6 [periplasm] + Formate [cytosol] → H+ [cytosol] + CO2 [cytosol] + 2 Ferrocytochrome c6 [periplasm]. Formate Dehydrogenase (ferrocytochrome c6) (periplasm), no gene assigned.